One subsystem of SRR9220396.asm1 (Gibbons-Lab/2021_microbiome_course_data), a genome-scale metabolic model of an organism or community that the file does not name: 5 reactions and 2 genes.
The model file names no subsystems; reactions are grouped by the subsystem or pathway that their identifiers have in BiGG, VMH, KEGG or MetaCyc, so a group may be only a fragment of its pathway.

reaction | equation | compartment | EC | gene rule | PMID
Adenosylcobinamide-phosphate synthase | Adenosyl-cobyric acid + D-1-Aminopropan-2-ol O-phosphate + ATP → Adenosyl cobinamide phosphate + ADP + H+ + Phosphate | cytosol | 6.3.1.10 | - | -
Hydroxymethylpyrimidine kinase (CTP) | 4-Amino-5-hydroxymethyl-2-methylpyrimidine + CTP → 4-Amino-2-methyl-5-phosphomethylpyrimidine + CDP + H+ | cytosol | - | k141_25_137 | -
Hydroxymethylpyrimidine kinase (UTP) | 4-Amino-5-hydroxymethyl-2-methylpyrimidine + UTP → 4-Amino-2-methyl-5-phosphomethylpyrimidine + H+ + UDP | cytosol | - | k141_25_137 | -
Hydroxymethylpyrimidine kinase (GTP) | 4-Amino-5-hydroxymethyl-2-methylpyrimidine + GTP → 4-Amino-2-methyl-5-phosphomethylpyrimidine + GDP + H+ | cytosol | - | k141_25_137 | -
Phosphopantothenate-cysteine ligase | D-4'-Phosphopantothenate + CTP + L-Cysteine → N-((R)-4-Phosphopantothenoyl)-L-cysteine + CDP + H+ + Phosphate | cytosol | 6.3.2.5 | k141_137_22 | -

Subsystem: Vitamins and Cofactor Biosynthesis